# Cardiolipin Biosynthesis CL(i-14:0/a-13:0/a-13:0/i-14:0)[rac] (PW573426)

Organism: Bos taurus
Category: Metabolic
Propagated by homology from PW364072

## Summary
Cardiolipin (CL) is an important component of the inner mitochondrial membrane where it constitutes about 20% of the total lipid composition. It is essential for the optimal function of numerous enzymes that are involved in mitochondrial energy metabolism (Wikipedia). Cardiolipin biosynthesis occurs mainly in the mitochondria, but there also exists an alternative synthesis route for CDP-diacylglycerol that takes place in the endoplasmic reticulum. This second route may supplement this pathway. All membrane-localized enzymes are coloured dark green in the image. First, dihydroxyacetone phosphate (or glycerone phosphate) from glycolysis is used by the cytosolic enzyme glycerol-3-phosphate dehydrogenase [NAD(+)] to synthesize sn-glycerol 3-phosphate. Second, the mitochondrial outer membrane enzyme glycerol-3-phosphate acyltransferase esterifies an acyl-group to the sn-1 position of sn-glycerol 3-phosphate to form 1-acyl-sn-glycerol 3-phosphate (lysophosphatidic acid or LPA). Third, the enzyme 1-acyl-sn-glycerol-3-phosphate acyltransferase converts LPA into phosphatidic acid (PA or 1,2-diacyl-sn-glycerol 3-phosphate) by esterifying an acyl-group to the sn-2 position of the glycerol backbone. PA is then transferred to the inner mitochondrial membrane to continue cardiolipin synthesis. Fourth, magnesium-dependent phosphatidate cytidylyltransferase catalyzes the conversion of PA into CDP-diacylglycerol. Fifth, CDP-diacylglycerol--glycerol-3-phosphate 3-phosphatidyltransferase synthesizes phosphatidylglycerophosphate (PGP). Sixth, phosphatidylglycerophosphatase and protein-tyrosine phosphatase dephosphorylates PGP to form phosphatidylglycerol (PG). Last, cardiolipin synthase catalyzes the synthesis of cardiolipin by transferring a phosphatidyl group from a second CDP-diacylglycerol to PG. It requires a divalent metal cation cofactor.

## Reactions among these elements
1. Dihydroxyacetone phosphate + NADH => Glycerol 3-phosphate + NAD; catalyst: Glycerol-3-phosphate dehydrogenase [NAD(+)], cytoplasmic (GPD1)
2. Isotetradecanoyl-CoA + Glycerol 3-phosphate => Coenzyme A + LysoPA(i-14:0/0:0); catalyst: Glycerol-3-phosphate acyltransferase
3. LysoPA(i-14:0/0:0) + Anteisotridecanoyl-CoA => PA(i-14:0/a-13:0) + Coenzyme A; catalyst: 1-Acyl-sn-glycerol-3-phosphate acyltransferase epsilon
4. Cytidine triphosphate + PA(i-14:0/a-13:0) => Pyrophosphate + CDP-DG(i-14:0/a-13:0); catalyst: Phosphatidate cytidylyltransferase 2
5. CDP-DG(i-14:0/a-13:0) + Glycerol 3-phosphate => PGP(i-14:0/a-13:0) + Cytidine monophosphate; catalyst: CDP-diacylglycerol--glycerol-3-phosphate 3-phosphatidyltransferase, mitochondrial

## Proteins
Glycerol-3-phosphate dehydrogenase [NAD(+)], cytoplasmic (GPD1, Q5EA88); Glycerol-3-phosphate dehydrogenase [NAD(+)], cytoplasmic (GPD1, Q2HJE6); Phosphatidate cytidylyltransferase 2 (CDS2, A0JNC1); CDP-diacylglycerol--glycerol-3-phosphate 3-phosphatidyltransferase, mitochondrial (PGS1, Q2KJ28); Glycerol-3-phosphate acyltransferase; 1-Acyl-sn-glycerol-3-phosphate acyltransferase epsilon; Phosphatidylglycerophosphatase and protein-tyrosine phosphatase 1; Cardiolipin synthase

## Genes in the diagram
GPAM, AGPAT4, PTPMT1, CRLS1

## Metabolites
Anteisotridecanoyl-CoA; CDP-DG(a-13:0/i-14:0); CDP-DG(i-14:0/a-13:0); Coenzyme A; Cytidine monophosphate; Cytidine triphosphate; Dihydroxyacetone phosphate; Glycerol 3-phosphate; Hydrogen Ion; Isotetradecanoyl-CoA; LysoPA(i-14:0/0:0); NAD; NADH; PA(i-14:0/a-13:0); PG(16:0/16:0); PGP(i-14:0/a-13:0); Phosphate; Pyrophosphate; Water